Lipopolysaccharide biosynthesis in an organism or community that the file does not name
Subsystem of gapfilled_cpd15540_c0 (C-CoMP-STC/GEM-mit1002), a genome-scale metabolic model of an organism or community that the file does not name. It holds 13 reactions and 13 genes.
The model file names no subsystems; reactions are grouped by the subsystem or pathway that their identifiers have in BiGG, VMH, KEGG or MetaCyc, so a group may be only a fragment of its pathway.

1. phosphoenolpyruvate:D-arabinose-5-phosphate C-(1-carboxyvinyl)transferase (phosphate-hydrolysing, 2-carboxy-2-oxoethyl-forming) (rxn02331_c0), EC 2.5.1.55, 4.1.2.16
   H2O + Phosphoenolpyruvate + D-Arabinose5-phosphate -> Phosphate + 3-Deoxy-D-manno-octulosonate8-phosphate  (cytosol)
   Genes: 1456

2. 3-Deoxy-D-manno-octulosonate-8-phosphate 8-phosphohydrolase (rxn02404_c0), EC 3.1.3.45
   H2O + 3-Deoxy-D-manno-octulosonate8-phosphate -> Phosphate + KDO  (cytosol)
   Genes: 811

3. CTP:3-deoxy-D-manno-octulosonate cytidylyltransferase (rxn02405_c0), EC 2.7.7.38
   CTP + KDO -> PPi + H+ + CMP-KDO  (cytosol)
   Genes: 1851

4. CMP-3-deoxy-D-manno-oct-2-ulosonate:(KDO)-lipid IVA 3-deoxy-D-manno-oct-2-ulosonate transferase (rxn03439_c0), EC 2.4.99.13
   CMP-KDO + KDO-lipid IV(A) <-> CMP + H+ + kdo2-lipid iva  (cytosol)
   Genes: 378

5. Endotoxin Synthesis (lauroyl transferase) (rxn06865_c0), EC 2.3.1.-, 2.3.1.241
   kdo2-lipid iva + Dodecanoyl-ACP -> Lauroyl-KDO2-lipid IV(A) + ACP  (cytosol)
   Genes: 2781

6. CMP-3-deoxy-D-manno-oct-2-ulosonate:lipid IVA 3-deoxy-D-manno-oct-2-ulosonate transferase (rxn03182_c0), EC 2.4.99.12
   CMP-KDO + Lipid IV(A) <-> CMP + H+ + KDO-lipid IV(A)  (cytosol)
   Genes: 378

7. ATP:(KDO)-lipid IVA 3-deoxy-alpha-D-manno-oct-2-ulopyranose 4-phosphotransferase (rxn16609_c0), EC 2.7.1.166
   ATP + KDO-lipid IV(A) -> ADP + H+ + 4-O-Phospho-alpha-Kdo-(2->6)-lipid IVA  (cytosol)
   Genes: 55

8. (R)-3-Hydroxytetradecanoly-[acyl-carrier-protein]:UDP-N-acetyl-glucosamine 3-O-(3-hydroxytetradecanoyl)transferase (rxn06729_c0), EC 2.3.1.129
   UDP-N-acetylglucosamine + H+ + HMA -> UDP-3-O-(beta-hydroxymyristoyl)-N-acetylglucosamine + ACP  (cytosol)
   Genes: 989 or 1665

9. UDP-3-O-[(3R)-3-hydroxymyristoyl]-N-acetylglucosamine amidohydrolase (rxn03146_c0), EC 3.5.1.108
   H2O + UDP-3-O-(beta-hydroxymyristoyl)-N-acetylglucosamine <-> Acetate + UDP-3-O-(beta-hydroxymyristoyl)-D-glucosamine  (cytosol)
   Genes: 2916

10. (3R)-3-hydroxymyristoyl-[acyl-carrier protein]:UDP-3-O-[(3R)-3-hydroxymyristoyl]-alpha-D-glucosamine N-acetyltransferase (rxn06723_c0), EC 2.3.1.191
   UDP-3-O-(beta-hydroxymyristoyl)-D-glucosamine + HMA -> UDP-2,3-bis(3-hydroxytetradecanoyl)glucosamine + ACP  (cytosol)
   Genes: 2613

11. UDP-2,3-bis(3-hydroxytetradecanoyl)glucosamine:2,3-bis-(3-hydroxytetradecanoyl)-alpha-D-glucosaminyl-1-phosphate 2,3-bis(3-hydroxytetradecanoyl)-glucosaminyltransferase (rxn03159_c0), EC 2.4.1.182
   UDP-2,3-bis(3-hydroxytetradecanoyl)glucosamine + Lipid X <-> UDP + Lipid A disaccharide  (cytosol)
   Genes: 990

12. ATP:2,3,2',3'-tetrakis(3-hydroxytetradecanoyl)-D-glucosaminyl-beta-D-1,6-glucosaminyl-alpha-phosphate 4-O'-phosphotransferase (rxn03181_c0), EC 2.7.1.130
   ATP + Lipid A disaccharide -> ADP + H+ + Lipid IV(A)  (cytosol)
   Genes: 1849

13. UDP-2,3-bis[(3R)-3-hydroxymyristoyl]-alpha-D-glucosamine 2,3-bis[(3R)-3-hydroxymyristoyl]-beta-D-glucosaminyl 1-phosphate phosphohydrolase (rxn03130_c0), EC 3.6.1.54
   H2O + UDP-2,3-bis(3-hydroxytetradecanoyl)glucosamine -> 2 H+ + UMP + Lipid X  (cytosol)
   Genes: 2417